A KEGG organism pathway
Organism: Planctomyces sp. SH-PL14 (Prokaryotes > Bacteria > Planctomycetota > Planctomyces)
Derived from the reference map by orthology, which does not show that the pathway is active here.

[Reactions]
3-Oxo-OPC8-CoA => OPC6-CoA. OPC6-CoA + Acetyl-CoA <=> CoA + 3-Oxo-OPC8-CoA (R07891, EC 2.3.1.16). Catalysed by acetyl-CoA acyltransferase: thlA_2 (VT03_18965).
3-Oxo-OPC6-CoA => OPC4-CoA. OPC4-CoA + Acetyl-CoA <=> CoA + 3-Oxo-OPC6-CoA (R07895, EC 2.3.1.16). Catalysed by acetyl-CoA acyltransferase: thlA_2.
3-Oxo-OPC4-CoA => (+)-7-Isojasmonic acid CoA. (+)-7-Isojasmonic acid CoA + Acetyl-CoA <=> CoA + 3-Oxo-OPC4-CoA (R07899, EC 2.3.1.16). Catalysed by acetyl-CoA acyltransferase: thlA_2.

The pathway described above: alpha-Linolenic acid metabolism - Planctomyces sp. SH-PL14
KEGG pathway pls00592
Class: Metabolism > Lipid metabolism
